PlantCoreMetabolism v2.0.0 (cropsinsilico/tissue-specific-FBA-models): starchbiosynthesis
Organism: an organism or community that the file does not name
6 reactions.

1. GLUC1PADENYLTRANS-RXN:Glucose-1-phosphate adenylyltransferase, EC 2.7.7.27
   0.45 H+ + 0.1 aATP + GLC-1-P + 0.9 ATP -> ADP-D-GLUCOSE + 0.45 bPPI + 0.55 PPi  (plastid)

2. GLYCOGENSYN-RXN:Starch (bacterial glycogen) synthase, EC 2.4.1.21
   ADP-D-GLUCOSE -> 0.8 H+ + 0.2 aADP + STARCH + 0.8 ADP  (plastid)

3. PHOSPHOGLUCMUT-RXN:|Phosphoglucomutase|, EC 5.4.2.2
   GLC-1-P <-> GLC-6-P  (plastid)

4. PGLUCISOM-RXN:Glucose-6-phosphate isomerase, EC 5.3.1.9
   GLC-6-P <-> FRUCTOSE-6P  (plastid)

5. PHOSPHOGLUCMUT-RXN:|Phosphoglucomutase|, EC 5.4.2.2
   GLC-1-P <-> GLC-6-P  (cytoplasm)

6. PGLUCISOM-RXN:Glucose-6-phosphate isomerase, EC 5.3.1.9
   GLC-6-P <-> FRUCTOSE-6P  (cytoplasm)